Lactobacillus florum DSM 22689 = JCM 16035 (Tjmoutinho/Lactobacillus): Terpenoid backbone biosynthesis
Organism: Fructilactobacillus florum DSM 22689 = JCM 16035
10 reactions and 9 genes.
The model file names no subsystems; reactions are grouped by the subsystem or pathway that their identifiers have in BiGG, VMH, KEGG or MetaCyc, so a group may be only a fragment of its pathway.

- ATP + Mevalonic acid <=> ADP + H+ + 5-phosphomevalonate in the cytosol. ATP:(R)-mevalonate 5-phosphotransferase (EC 2.7.1.36), encoded by 1423745_._4_._peg_._620 or 1423745_._4_._peg_._104.
- ATP + H+ + 5-phosphomevalonate <=> ADP + 5-diphosphomevalonate in the cytosol. ATP:(R)-5-phosphomevalonate phosphotransferase (EC 2.7.4.2), encoded by 1423745_._4_._peg_._622.
- ATP + 5-diphosphomevalonate => ADP + Phosphate + CO2 + Isopentenyldiphosphate in the cytosol. ATP:(R)-5-diphosphomevalonate carboxy-lyase (adding ATP; isopentenyl-diphosphate-forming) (EC 4.1.1.33), encoded by 1423745_._4_._peg_._621.
- Isopentenyldiphosphate + Farnesyldiphosphate => PPi + H+ + Geranylgeranyl diphosphate in the cytosol. trans,trans-Farnesyl-diphosphate:isopentenyl-diphosphate farnesyltranstransferase (EC 2.5.1.29), encoded by 1423745_._4_._peg_._1360.
- Isopentenyldiphosphate <=> DMAPP in the cytosol. Isopentenyl-diphosphate delta3-delta2-isomerase (EC 5.3.3.2), encoded by 1423745_._4_._peg_._623.
- Isopentenyldiphosphate + DMAPP => PPi + H+ + Geranyldiphosphate in the cytosol. Dimethylallyl-diphosphate:isopentenyl-diphosphate (EC 2.5.1.1), encoded by 1423745_._4_._peg_._659.
- Isopentenyldiphosphate + Geranyldiphosphate => PPi + H+ + Farnesyldiphosphate in the cytosol. Geranyl-diphosphate:isopentenyl-diphosphate geranyltrans-transferase (EC 2.5.1.10), encoded by 1423745_._4_._peg_._659 or 1423745_._4_._peg_._659.
- 8 Isopentenyldiphosphate + Farnesyldiphosphate <=> 8 PPi + 8 H+ + Bactoprenyl diphosphate in the cytosol. Undecaprenyl diphosphate synthase (EC 2.5.1.31), encoded by 1423745_._4_._peg_._961.
- 3 Isopentenyldiphosphate + Farnesyldiphosphate => 3 PPi + 3 H+ + all-trans-Hexaprenyl diphosphate in the cytosol. (2E,6E)-farnesyl-diphosphate:isopentenyl-diphosphate farnesyltranstransferase (adding 3 isopentenyl units) (EC 2.5.1.83), no gene assigned.
- 2 NAD + CoA + Mevalonic acid <=> 2 NADH + 2 H+ + HMG-CoA in the cytosol. (R)-Mevalonate:NAD+ oxidoreductase (CoA-acetylating) (EC 1.1.1.88), encoded by 1423745_._4_._peg_._251.